One subsystem of 553190.4 (emmamglass/PATHGENN), a genome-scale metabolic model of Gardnerella vaginalis 409-05: 11 reactions and 9 genes.
The model file names no subsystems; reactions are grouped by the subsystem or pathway that their identifiers have in BiGG, VMH, KEGG or MetaCyc, so a group may be only a fragment of its pathway.
The model names genes by KEGG entries, such as gva:HMPREF0424_1220. These are probably homologs, not this organism's own genes.

- 2-Oxoglutarate + (2S,4R)-2-amino-4-hydroxypentanedioate <-> L-Glutamate + (2R)-2-hydroxy-4-oxopentanedioate in the cytosol. L-erythro-4-Hydroxyglutamate:2-oxoglutarate aminotransferase (EC 2.6.1.1, 2.6.1.23), encoded by gva:HMPREF0424_1220.
- ATP + L-Glutamate <-> ADP + L-Glutamyl 5-phosphate in the cytosol. ATP-L-glutamate 5-phosphotransferase (EC 2.7.2.11), encoded by gva:HMPREF0424_1221.
- L-Glutamyl 5-phosphate + NADPH + H+ -> L-Glutamate5-semialdehyde + NADP + Phosphate in the cytosol. Glutamate-5-Semialdehyde Dehydrogenase, Glyoxysome (EC 1.2.1.41), encoded by gva:HMPREF0424_1018.
- Putrescine + Acetyl-CoA -> N-Acetylputrescine + CoA + H+ in the cytosol. Acetyl-Coa:Putrescine N-Acetyltransferase (EC 2.3.1.57), encoded by vmi:AL543_00640.
- L-Proline + NADP <-> 1-Pyrroline-5-carboxylate + NADPH + 2 H+ in the cytosol. 1-pyrroline-5-carboxylate reductase (EC 1.5.1.2), encoded by gva:HMPREF0424_0647.
- NAD + L-Proline <-> NADH + 2 H+ + 1-Pyrroline-5-carboxylate in the cytosol. 1-pyrroline-5-carboxylate reductase (EC 1.5.1.2), encoded by gva:HMPREF0424_0647.
- trans-4-Hydroxy-L-proline + NAD <-> 3-Hydroxy-L-1-pyrroline-5-carboxylate + NADH + 2 H+ in the cytosol. HPROa (EC 1.5.1.2), encoded by gva:HMPREF0424_0647.
- NADP + trans-4-Hydroxy-L-proline <-> NADPH + 2 H+ + 3-Hydroxy-L-1-pyrroline-5-carboxylate in the cytosol. L-hydroxyproline dehydrogenase (NADP) (EC 1.5.1.2), encoded by gva:HMPREF0424_0647.
- L-Proline -> D-Proline in the cytosol. Proline Racemase (EC 5.1.1.4), encoded by hdi:HDIA_0807.
- 4-Guanidinobutanamide + H2O -> 4-Guanidinobutanoate + NH3 in the cytosol. 4-Guanidinobutanamide amidohydrolase (EC 3.5.1.4), encoded by lagg:B0E33_10030 or vei:Veis_0353.
- gamma-L-Glutamylputrescine + H2O + O2 -> gamma-glutamyl-gamma-butyraldehyde + H2O2 + NH3 in the cytosol. rxn05124 (EC 1.4.3.-, 1.4.3.M3), encoded by bac:BamMC406_5161.

Subsystem: Arginine and proline metabolism